AGORA2 Staphylococcus aureus subsp aureus JH9: Naphthalene degradation
Organism: Staphylococcus aureus subsp aureus JH9
3 reactions and 1 gene.

1. salicylate,NADH:oxygen oxidoreductase (HSNOOX), EC 1.14.13.1
   4-Hydroxymethylsalicylate + 2 H+ + NADH + O2 → 4-Hydroxymethylcatechol + CO2 + H2O + NAD+  (cytosol)
   Genes: SAURJH9_RS12680
   MetaNetX MNXR74932

2. salicylate,NADH:oxygen oxidoreductase (MCREAOOX), EC 1.14.13.1
   2 H+ + m-Cresotic acid + NADH + O2 → 4-Methylcatechol + CO2 + H2O + NAD+  (cytosol)
   Genes: SAURJH9_RS12680
   MetaNetX MNXR60327

3. salicylate,NADH:oxygen oxidoreductase (SNOOX), EC 1.14.13.1
   3-Methylsalicylate + 2 H+ + NADH + O2 → 3-Methylcatechol + CO2 + H2O + NAD+  (cytosol)
   Genes: SAURJH9_RS12680
   MetaNetX MNXR60320